Cardiolipin Biosynthesis CL(a-13:0/i-16:0/a-17:0/24:0) (SMP0513599)

Organism: Mus musculus
Category: Metabolite Pathway / Metabolic

Description
Cardiolipin (CL) is an important component of the inner mitochondrial membrane where it constitutes about 20% of the total lipid composition. It is essential for the optimal function of numerous enzymes that are involved in mitochondrial energy metabolism (Wikipedia). Cardiolipin biosynthesis occurs mainly in the mitochondria, but there also exists an alternative synthesis route for CDP-diacylglycerol that takes place in the endoplasmic reticulum. This second route may supplement this pathway. All membrane-localized enzymes are coloured dark green in the image. First, dihydroxyacetone phosphate (or glycerone phosphate) from glycolysis is used by the cytosolic enzyme glycerol-3-phosphate dehydrogenase [NAD(+)] to synthesize sn-glycerol 3-phosphate. Second, the mitochondrial outer membrane enzyme glycerol-3-phosphate acyltransferase esterifies an acyl-group to the sn-1 position of sn-glycerol 3-phosphate to form 1-acyl-sn-glycerol 3-phosphate (lysophosphatidic acid or LPA). Third, the enzyme 1-acyl-sn-glycerol-3-phosphate acyltransferase converts LPA into phosphatidic acid (PA or 1,2-diacyl-sn-glycerol 3-phosphate) by esterifying an acyl-group to the sn-2 position of the glycerol backbone. PA is then transferred to the inner mitochondrial membrane to continue cardiolipin synthesis. Fourth, magnesium-dependent phosphatidate cytidylyltransferase catalyzes the conversion of PA into CDP-diacylglycerol. Fifth, CDP-diacylglycerol--glycerol-3-phosphate 3-phosphatidyltransferase synthesizes phosphatidylglycerophosphate (PGP). Sixth, phosphatidylglycerophosphatase and protein-tyrosine phosphatase dephosphorylates PGP to form phosphatidylglycerol (PG). Last, cardiolipin synthase catalyzes the synthesis of cardiolipin by transferring a phosphatidyl group from a second CDP-diacylglycerol to PG. It requires a divalent metal cation cofactor.

Reactions among these elements
1. Dihydroxyacetone phosphate + NADH => Glycerol 3-phosphate + NAD; catalysed by Glycerol-3-phosphate dehydrogenase [NAD(+)], cytoplasmic (Gpd1)
2. Anteisotridecanoyl-CoA + Glycerol 3-phosphate => Coenzyme A + LysoPA(a-13:0/0:0); catalysed by Glycerol-3-phosphate acyltransferase
3. LysoPA(a-13:0/0:0) + Isohexadecanoyl-CoA => PA(a-13:0/i-16:0) + Coenzyme A; catalysed by 1-Acyl-sn-glycerol-3-phosphate acyltransferase epsilon
4. Cytidine triphosphate + PA(a-13:0/i-16:0) => Pyrophosphate + CDP-DG(a-13:0/i-16:0); catalysed by Phosphatidate cytidylyltransferase 2
5. CDP-DG(a-13:0/i-16:0) + Glycerol 3-phosphate => PGP(a-13:0/i-16:0) + Cytidine monophosphate; catalysed by CDP-diacylglycerol--glycerol-3-phosphate 3-phosphatidyltransferase, mitochondrial

Proteins
Glycerol-3-phosphate dehydrogenase [NAD(+)], cytoplasmic (Gpd1, P13707); Glycerol-3-phosphate dehydrogenase [NAD(+)], cytoplasmic (Gpd1, Q5DTS5); 1-Acyl-sn-glycerol-3-phosphate acyltransferase epsilon (Agpat5, Q9D1E8); 1-acyl-sn-glycerol-3-phosphate acyltransferase epsilon (Agpat5, Q8CGN6); Phosphatidate cytidylyltransferase 2 (Cds2, Q99L43); Phosphatidate cytidylyltransferase 2 (Cds2, Q6NSU1); CDP-diacylglycerol--glycerol-3-phosphate 3-phosphatidyltransferase, mitochondrial (Pgs1, Q8BHF7); CDP-diacylglycerol--glycerol-3-phosphate 3-phosphatidyltransferase, mitochondrial (Pgs1, Q8R4R7); Phosphatidylglycerophosphatase and protein-tyrosine phosphatase 1 (Ptpmt1, Q66GT5); Phosphatidylglycerophosphatase and protein-tyrosine phosphatase 1 (Ptpmt1, Q9D622); Glycerol-3-phosphate acyltransferase; Cardiolipin synthase

Genes in the diagram
Gpam, Crls1

Metabolites
Anteisotridecanoyl-CoA; CDP-DG(a-13:0/i-16:0); Coenzyme A; Cytidine monophosphate; Cytidine triphosphate; Dihydroxyacetone phosphate; Glycerol 3-phosphate; Hydrogen Ion; Isohexadecanoyl-CoA; LysoPA(a-13:0/0:0); NAD; NADH; PA(a-13:0/i-16:0); PG(16:0/16:0); PGP(a-13:0/i-16:0); Phosphate; Pyrophosphate; Water

References
PMID 3027100, PMID 3755721, PMID 3015943, PMID 1721057, PMID 16682971, PMID 16141072